De Novo Triacylglycerol Biosynthesis TG(10:0/17:0/13:0) (SMP0026663, PW027538)

Organism: Homo sapiens
Category: Metabolite Pathway / Metabolic

Summary
A triglyceride (TG, triacylglycerol, TAG, or triacylglyceride) is an ester derived from glycerol and three fatty acids. Triglycerides are the main constituents of body fat in humans and other animals, as well as vegetable fat. They are also present in the blood to enable the bidirectional transference of adipose fat and blood glucose from the liver, and are a major component of human skin oils. (Wikipedia) De novo biosynthesis of triglycerides is also known as the phosphatidic acid pathway, and it is mainly associated with the liver and adipose tissue. All membrane-localized enzymes are coloured dark green in the image. First, dihydroxyacetone phosphate (or glycerone phosphate) from glycolysis is used by the cytosolic enzyme glycerol-3-phosphate dehydrogenase [NAD(+)] to synthesize sn-glycerol 3-phosphate. Second, the mitochondrial outer membrane enzyme glycerol-3-phosphate acyltransferase esterifies an acyl-group to the sn-1 position of sn-glycerol 3-phosphate to form 1-acyl-sn-glycerol 3-phosphate (lysophosphatidic acid or LPA). The next three steps are localized to the endoplasmic reticulum membrane. The enzyme 1-acyl-sn-glycerol-3-phosphate acyltransferase converts LPA into phosphatidic acid (1,2-diacyl-sn-glycerol 3-phosphate) by esterifying an acyl-group to the sn-2 position of the glycerol backbone. Next, magnesium-dependent phosphatidate phosphatase catalyzes the conversion of phosphatidic acid into diacylglycerol. Last, the enzyme diacylglycerol O-acyltransferase synthesizes triacylglycerol from diacylglycerol and a fatty acyl-CoA.

Proteins
Glycerol-3-phosphate acyltransferase 1, mitochondrial (GPAM, Q9HCL2); Glycerol-3-phosphate dehydrogenase [NAD(+)], cytoplasmic (GPD1, P21695); 1-acyl-sn-glycerol-3-phosphate acyltransferase alpha (AGPAT1, Q99943); Diacylglycerol O-acyltransferase 1 (DGAT1, O75907); Phosphatidate phosphatase LPIN1 (LPIN1, Q14693)

Metabolites
Coenzyme A; DG(10:0/17:0/0:0); Decanoyl-CoA; Dihydroxyacetone phosphate; Glycerol 3-phosphate; Heptadecanoyl-CoA; Hydrogen Ion; LPA(10:0/0:0); NAD; NADH; PA(10:0/17:0); Phosphate; TG(10:0/17:0/13:0); Tridecanoyl-CoA; Water

Steps
1. NADH + Dihydroxyacetone phosphate + Hydrogen Ion => NAD + Glycerol 3-phosphate; enzyme: Glycerol-3-phosphate dehydrogenase [NAD(+)], cytoplasmic (GPD1)
2. Decanoyl-CoA + Glycerol 3-phosphate => Coenzyme A + LPA(10:0/0:0); enzyme: Glycerol-3-phosphate acyltransferase 1, mitochondrial (GPAM)
3. Heptadecanoyl-CoA + LPA(10:0/0:0) => Coenzyme A + PA(10:0/17:0); enzyme: 1-acyl-sn-glycerol-3-phosphate acyltransferase alpha (AGPAT1)
4. PA(10:0/17:0) + Water => DG(10:0/17:0/0:0) + Phosphate; enzyme: Phosphatidate phosphatase LPIN1 (LPIN1)
5. DG(10:0/17:0/0:0) + Tridecanoyl-CoA => Coenzyme A + TG(10:0/17:0/13:0); enzyme: Diacylglycerol O-acyltransferase 1 (DGAT1)

Linked pathways
Glycolysis via Dihydroxyacetone phosphate

References
PMID 18238778, PMID 21873652, PMID 16214399, PMID 8944226, PMID 24549054, PMID 7772607, PMID 14702039, PMID 17974005